One subsystem of Pseudomonas_aeruginosa_F34365_SEED_model (liaochen1988/Source_code_for_Pseudomonas_Metabolomics_Paper), a genome-scale metabolic model of Pseudomonas aeruginosa: 3 reactions and 7 genes.
The model file names no subsystems; reactions are grouped by the subsystem or pathway that their identifiers have in BiGG, VMH, KEGG or MetaCyc, so a group may be only a fragment of its pathway.

1. trans-3-Chloro-2-propene-1-ol:NAD+ oxidoreductase, EC 1.1.1.1
   NAD + trans-3-Chloro-2-propene-1-ol <=> NADH + H+ + 3-Chloroallyl aldehyde  (cytosol_0)
   Genes: fig|287.6616.peg.2894 or fig|287.6616.peg.3212 or fig|287.6616.peg.5702 or fig|287.6616.peg.4155 or fig|287.6616.peg.5952

2. cis-3-Chloro-2-propene-1-ol:NAD+ oxidoreductase, EC 1.1.1.1
   NAD + cis-3-Chloro-2-propene-1-ol <=> NADH + H+ + cis-3-Chloroallyl aldehyde  (cytosol_0)
   Genes: fig|287.6616.peg.5952 or fig|287.6616.peg.3212 or fig|287.6616.peg.5702 or fig|287.6616.peg.2894 or fig|287.6616.peg.4155

3. dichloromethane chloride lyase adding H2O chloride hydrolysing formaldehyde forming, EC 4.5.1.3
   H2O + Dichloromethane <=> Formaldehyde + 2 H+ + 2 Cl-  (cytosol_0)
   Genes: fig|287.6616.peg.5792 or fig|287.6616.peg.1303

Subsystem: Chloroalkane and chloroalkene degradation